Metabolic pathways - Ochrobactrum quorumnocens (part 7 of 8)
KEGG pathway och01100
Organism: Ochrobactrum quorumnocens (Prokaryotes > Bacteria > Alphaproteobacteria > Ochrobactrum)
Genes are placed on KEGG's reference pathway by orthology. The organism may not use every step.

[Further reactions]
* Heme <=> Heme O. Heme + H2O + trans,trans-Farnesyl diphosphate <=> Heme O + Diphosphate (R07411, EC 2.5.1.141). Catalysed by heme o synthase: cyoE (CES85_0535).
* Heme O <=> Heme A. Heme O + H2O + 2 Acceptor <=> Heme A + 2 Reduced acceptor (R07412, EC 1.17.99.9). Catalysed by heme a synthase: CES85_0829.
* Hydroxyproline <=> L-1-Pyrroline-3-hydroxy-5-carboxylate. Hydroxyproline + NAD+ <=> L-1-Pyrroline-3-hydroxy-5-carboxylate + NADH + H+ (R03291, EC 1.5.1.2). Catalysed by pyrroline-5-carboxylate reductase: proC.
* Hydroxyproline <=> L-1-Pyrroline-3-hydroxy-5-carboxylate. Hydroxyproline + NADP+ <=> L-1-Pyrroline-3-hydroxy-5-carboxylate + NADPH + H+ (R03293, EC 1.5.1.2). Catalysed by pyrroline-5-carboxylate reductase: proC.
* alpha-D-Ribose 1-phosphate <=> D-Ribose 5-phosphate (R01057, EC 5.4.2.2). Catalysed by phosphoglucomutase: pgm.
* UMP <=> UTP. UTP + H2O <=> UMP + Diphosphate (R00662, EC 3.6.1.9, 3.6.1.-). Catalysed by nucleoside triphosphate diphosphatase: CES85_1194; nucleoside triphosphate pyrophosphatase: CES85_0271, CES85_2588.
* UMP <=> Uridine. UMP + H2O <=> Uridine + Orthophosphate (R00963, EC 3.1.3.5). Catalysed by 5'/3'-nucleotidase: surE, CES85_3647.
* UMP <=> Uracil. UMP + Diphosphate <=> Uracil + 5-Phospho-alpha-D-ribose 1-diphosphate (R00966, EC 2.4.2.9). Catalysed by uracil phosphoribosyltransferase: upp (CES85_2001).
* Riboflavin <=> FMN. FMN + H2O <=> Riboflavin + Orthophosphate (R00548, EC 3.1.3.2). Catalysed by acid phosphatase (class A): CES85_3593, CES85_4374.
* Thiamin diphosphate <=> Thiamin triphosphate. Thiamin diphosphate + ADP <=> Thiamin triphosphate + AMP (R11319, EC 2.7.4.3). Catalysed by adenylate kinase: CES85_1355.
* Inositol 1-phosphate <=> myo-Inositol. Inositol 1-phosphate + H2O <=> myo-Inositol + Orthophosphate (R01185, EC 3.1.3.25). Catalysed by myo-inositol-1(or 4)-monophosphatase: suhB, CES85_3114, CES85_4073, CES85_4807.
* myo-Inositol <=> 2,4,6/3,5-Pentahydroxycyclohexanone. myo-Inositol + NAD+ <=> 2,4,6/3,5-Pentahydroxycyclohexanone + NADH + H+ (R01183, EC 1.1.1.18). Catalysed by myo-inositol 2-dehydrogenase / D-chiro-inositol 1-dehydrogenase: idhA (CES85_4080), CES85_4527.
* 2,4,6/3,5-Pentahydroxycyclohexanone <=> 3D-3,5/4-Trihydroxycyclohexane-1,2-dione. 2,4,6/3,5-Pentahydroxycyclohexanone <=> 3D-3,5/4-Trihydroxycyclohexane-1,2-dione + H2O (R02782, EC 4.2.1.44). Catalysed by inosose dehydratase: CES85_4076.
* 3D-3,5/4-Trihydroxycyclohexane-1,2-dione <=> 5-Deoxy-D-glucuronate. 3D-3,5/4-Trihydroxycyclohexane-1,2-dione + H2O <=> 5-Deoxy-D-glucuronate (R08603, EC 3.7.1.22). Catalysed by 3D-(3,5/4)-trihydroxycyclohexane-1,2-dione acylhydrolase (decyclizing): CES85_4077.
* 5-Deoxy-D-glucuronate <=> 2-Deoxy-5-keto-D-gluconic acid (R08503, EC 5.3.1.30). Catalysed by 5-deoxy-glucuronate isomerase: CES85_4075.
* 3,4-Dihydroxybenzoate <=> 4-Carboxy-2-hydroxymuconate semialdehyde. 3,4-Dihydroxybenzoate + Oxygen <=> 4-Carboxy-2-hydroxymuconate semialdehyde (R01632, EC 1.13.11.8). Catalysed by protocatechuate 4,5-dioxygenase, beta chain: CES85_3143.
* 2-Polyprenyl-6-methoxyphenol <=> 2-Polyprenyl-6-methoxy-1,4-benzoquinone. 2-Polyprenyl-6-methoxyphenol + Oxygen <=> 2-Polyprenyl-6-methoxy-1,4-benzoquinone + H2O (R08773, EC 1.14.13.-). Catalysed by 2-octaprenyl-6-methoxyphenol hydroxylase: CES85_2484, CES85_3968.
* 2-Polyprenyl-6-methoxy-1,4-benzoquinone <=> 2-Polyprenyl-3-methyl-6-methoxy-1,4-benzoquinone. 2-Polyprenyl-6-methoxy-1,4-benzoquinone + S-Adenosyl-L-methionine <=> 2-Polyprenyl-3-methyl-6-methoxy-1,4-benzoquinone + S-Adenosyl-L-homocysteine (R08774). Catalysed by demethylmenaquinone methyltransferase / 2-methoxy-6-polyprenyl-1,4-benzoquinol methylase: CES85_1999.
* Links Ubiquinol and Ubiquinone. 2 Ubiquinol + Oxygen + 4 H+ <=> 2 Ubiquinone + 2 H2O + 4 H+ (R11325, EC 7.1.1.7). Catalysed by cytochrome bd ubiquinol oxidase subunit I: CES85_4234; cytochrome bd ubiquinol oxidase subunit II: cydB (CES85_4235).
* Links Ubiquinol and Ubiquinone. 2 Ubiquinol + Oxygen + 8 H+ <=> 2 Ubiquinone + 2 H2O + 8 H+ (R11335, EC 7.1.1.3). Catalysed by cytochrome o ubiquinol oxidase subunit II: cyoA (CES85_0046); cytochrome o ubiquinol oxidase subunit I: cyoB (CES85_0047).
* Carboxynorspermidine <=> Norspermidine. Carboxynorspermidine <=> Norspermidine + CO2 (R09082, EC 4.1.1.96). Catalysed by carboxynorspermidine decarboxylase: nspC (CES85_0374).
* meso-2,6-Diaminoheptanedioate <=> UDP-N-acetylmuramoyl-L-alanyl-gamma-D-glutamyl-meso-2,6-diaminopimelate. ATP + UDP-N-acetylmuramoyl-L-alanyl-D-glutamate + meso-2,6-Diaminoheptanedioate <=> ADP + Orthophosphate + UDP-N-acetylmuramoyl-L-alanyl-gamma-D-glutamyl-meso-2,6-diaminopimelate (R02788, EC 6.3.2.13). Catalysed by UDP-N-acetylmuramoyl-L-alanyl-D-glutamate--2,6-diaminopimelate ligase: murE (CES85_1574).
* UDP-N-acetylmuramoyl-L-alanyl-gamma-D-glutamyl-meso-2,6-diaminopimelate <=> UDP-N-acetylmuramoyl-L-alanyl-D-glutamyl-6-carboxy-L-lysyl-D-alanyl-D-alanine. ATP + UDP-N-acetylmuramoyl-L-alanyl-gamma-D-glutamyl-meso-2,6-diaminopimelate + D-Alanyl-D-alanine <=> ADP + Orthophosphate + UDP-N-acetylmuramoyl-L-alanyl-D-glutamyl-6-carboxy-L-lysyl-D-alanyl-D-alanine (R04617, EC 6.3.2.10). Catalysed by UDP-N-acetylmuramoyl-tripeptide--D-alanyl-D-alanine ligase: CES85_1573.
* UDP-N-acetylmuramoyl-L-alanyl-D-glutamyl-6-carboxy-L-lysyl-D-alanyl-D-alanine <=> Undecaprenyl-diphospho-N-acetylmuramoyl-L-alanyl-D-glutamyl-meso-2,6-diaminopimeloyl-D-alanyl-D-alanine. UDP-N-acetylmuramoyl-L-alanyl-D-glutamyl-6-carboxy-L-lysyl-D-alanyl-D-alanine + di-trans,poly-cis-Undecaprenyl phosphate <=> UMP + Undecaprenyl-diphospho-N-acetylmuramoyl-L-alanyl-D-glutamyl-meso-2,6-diaminopimeloyl-D-alanyl-D-alanine (R05630, EC 2.7.8.13). Catalysed by phospho-N-acetylmuramoyl-pentapeptide-transferase: mraY (CES85_1572).
* Undecaprenyl-diphospho-N-acetylmuramoyl-L-alanyl-D-glutamyl-meso-2,6-diaminopimeloyl-D-alanyl-D-alanine <=> Undecaprenyl-diphospho-N-acetylmuramoyl-(N-acetylglucosamine)-L-alanyl-D-glutamyl-meso-2,6-diaminopimeloyl-D-alanyl-D-alanine. Undecaprenyl-diphospho-N-acetylmuramoyl-L-alanyl-D-glutamyl-meso-2,6-diaminopimeloyl-D-alanyl-D-alanine + UDP-N-acetyl-alpha-D-glucosamine <=> Undecaprenyl-diphospho-N-acetylmuramoyl-(N-acetylglucosamine)-L-alanyl-D-glutamyl-meso-2,6-diaminopimeloyl-D-alanyl-D-alanine + UDP (R05032, EC 2.4.1.227). Catalysed by UDP-N-acetylglucosamine--N-acetylmuramyl-(pentapeptide) pyrophosphoryl-undecaprenol N-acetylglucosamine transferase: murG (CES85_1569).
* UDP-glucose <=> D-Glucose 1-phosphate. UDP-glucose + H2O <=> UMP + D-Glucose 1-phosphate (R00287, EC 3.6.1.9). Catalysed by nucleoside triphosphate diphosphatase: CES85_1194.
* UDP-glucose <=> alpha,alpha'-Trehalose 6-phosphate. UDP-glucose + alpha-D-Glucose 6-phosphate <=> UDP + alpha,alpha'-Trehalose 6-phosphate (R02737, EC 2.4.1.15). Catalysed by trehalose 6-phosphate synthase: otsA (CES85_2907).
* alpha,alpha'-Trehalose 6-phosphate <=> alpha,alpha-Trehalose. alpha,alpha'-Trehalose 6-phosphate + H2O <=> alpha,alpha-Trehalose + Orthophosphate (R02778, EC 3.1.3.12). Catalysed by trehalose 6-phosphate phosphatase: otsB (CES85_2908).
* D-Glucuronolactone <=> D-Glucarate. D-Glucuronolactone + NAD+ + 2 H2O <=> D-Glucarate + NADH + H+ (R02957, EC 1.2.1.3). Catalysed by aldehyde dehydrogenase (NAD+): CES85_0841, CES85_2763, CES85_3100, CES85_3540, CES85_4130, CES85_4353, CES85_5003, CES85_5699.
* 5-Dehydro-4-deoxy-D-glucarate <=> 2,5-Dioxopentanoate. 5-Dehydro-4-deoxy-D-glucarate <=> 2,5-Dioxopentanoate + H2O + CO2 (R02279, EC 4.2.1.41). Catalysed by 5-dehydro-4-deoxyglucarate dehydratase: kdgD (CES85_3618).
* 3-Dehydro-L-gulonate <=> 3-Dehydro-L-gulonate 6-phosphate. 3-Dehydro-L-gulonate + ATP <=> 3-Dehydro-L-gulonate 6-phosphate + ADP (R07127, EC 2.7.1.53). Catalysed by L-xylulokinase: CES85_2767, CES85_5826.
* L-Xylulose <=> L-Xylulose 5-phosphate. ATP + L-Xylulose <=> ADP + L-Xylulose 5-phosphate (R01901, EC 2.7.1.53). Catalysed by L-xylulokinase: CES85_2767, CES85_5826.
* O-Succinyl-L-homoserine <=> L-Homocysteine. O-Succinyl-L-homoserine + Hydrogen sulfide <=> L-Homocysteine + Succinate (R01288, EC 2.5.1.-). Catalysed by O-succinylhomoserine sulfhydrylase: metZ (CES85_0331).
* Indole-3-acetaldehyde <=> Indole-3-acetate. Indole-3-acetaldehyde + NAD+ + H2O <=> Indole-3-acetate + NADH + H+ (R02678, EC 1.2.1.3). Catalysed by aldehyde dehydrogenase (NAD+): CES85_0841, CES85_2763, CES85_3100, CES85_3540, CES85_4130, CES85_4353, CES85_5003, CES85_5699.
* (Indol-3-yl)acetamide <=> Indole-3-acetate. (Indol-3-yl)acetamide + H2O <=> Indole-3-acetate + Ammonia (R03096, EC 3.5.1.4). Catalysed by amidase: amdA, CES85_3506, CES85_4518, CES85_5045, CES85_5544, CES85_5803.
* 3-Indoleacetonitrile <=> Indole-3-acetate. 3-Indoleacetonitrile + 2 H2O <=> Indole-3-acetate + Ammonia (R03093, EC 3.5.5.1). Catalysed by nitrilase: CES85_3265.
* 3-Hydroxyanthranilate <=> Cinnavalininate. 2 3-Hydroxyanthranilate + 4 Oxygen <=> Cinnavalininate + 2 Superoxide + 2 Hydrogen peroxide + 2 H+ (R02670, EC 1.11.1.6). Catalysed by catalase: katA (CES85_4793).
* Nicotinate D-ribonucleotide <=> Nicotinate. Nicotinate D-ribonucleotide + Diphosphate + ADP + Orthophosphate <=> Nicotinate + 5-Phospho-alpha-D-ribose 1-diphosphate + ATP + H2O + H+ (R01724, EC 6.3.4.21). Catalysed by nicotinate phosphoribosyltransferase: pncB (CES85_0125).
* Nicotinate <=> Nicotinamide. Nicotinamide + H2O <=> Nicotinate + Ammonia (R01268, EC 3.5.1.19). Catalysed by nicotinamidase/pyrazinamidase: CES85_1611.
* Nicotinate D-ribonucleotide <=> Deamino-NAD+. Deamino-NAD+ + H2O <=> AMP + Nicotinate D-ribonucleotide (R03004, EC 3.6.1.22, 3.6.1.9). Catalysed by NAD+ diphosphatase: CES85_0017; nucleoside triphosphate diphosphatase: CES85_1194.
* Nicotinate D-ribonucleotide <=> Nicotinate D-ribonucleoside. Nicotinate D-ribonucleotide + H2O <=> Nicotinate D-ribonucleoside + Orthophosphate (R03346, EC 3.1.3.5). Catalysed by 5'/3'-nucleotidase: surE, CES85_3647.
* NAD+ <=> NADP+. ATP + NAD+ <=> ADP + NADP+ (R00104, EC 2.7.1.23). Catalysed by NAD+ kinase: CES85_1003.
* NAD+ <=> NADP+. NADPH + NAD+ + H+ <=> NADP+ + NADH + H+ (R13176, EC 7.1.1.1). Catalysed by proton-translocating NAD(P)+ transhydrogenase subunit alpha: CES85_1923, pntAa (CES85_1924); proton-translocating NAD(P)+ transhydrogenase subunit beta: CES85_1922.
* dGDP <=> dGTP. dGTP + Pyruvate <=> dGDP + Phosphoenolpyruvate (R01858, EC 2.7.1.40). Catalysed by pyruvate kinase: pyk.
* dGDP <=> dGMP. ATP + dGMP <=> ADP + dGDP (R02090, EC 2.7.4.8). Catalysed by guanylate kinase: gmk.
* dCDP <=> dCMP. ATP + dCMP <=> ADP + dCDP (R01665, EC 2.7.4.25). Catalysed by CMP/dCMP kinase: cmk.
* Links Enzyme N6-(lipoyl)lysine + 4-Methyl-2-oxopentanoate and [Dihydrolipoyllysine-residue (2-methylpropanoyl)transferase] S-(3-methylbutanoyl)dihydrolipoyllysine. 4-Methyl-2-oxopentanoate + Enzyme N6-(lipoyl)lysine <=> [Dihydrolipoyllysine-residue (2-methylpropanoyl)transferase] S-(3-methylbutanoyl)dihydrolipoyllysine + CO2 (R01702, EC 1.2.4.4). Catalysed by 2-oxoisovalerate dehydrogenase E1 component subunit alpha: CES85_4237; 2-oxoisovalerate dehydrogenase E1 component subunit beta: bkdA2; 2-oxoisovalerate dehydrogenase E1 component: CES85_3444, CES85_5785.
* L-Alanine <=> D-Alanine (R00401, EC 5.1.1.1). Catalysed by alanine racemase: alr (CES85_1866).
* 2,3-Dihydroxytoluene <=> 2-Hydroxy-6-keto-2,4-heptadienoate. 2,3-Dihydroxytoluene + Oxygen <=> 2-Hydroxy-6-keto-2,4-heptadienoate (R04089, EC 1.13.11.2). Catalysed by catechol 2,3-dioxygenase: CES85_0910.
* 4-Guanidinobutanamide <=> 4-Guanidinobutanoate. 4-Guanidinobutanamide + H2O <=> 4-Guanidinobutanoate + Ammonia (R03180, EC 3.5.1.4). Catalysed by amidase: amdA, CES85_3506, CES85_4518, CES85_5045, CES85_5544, CES85_5803.
* L-Arginine <=> D-Arginine (R00567, EC 5.1.1.10). Catalysed by amino-acid racemase: CES85_0492.
* D-Arginine <=> 5-Guanidino-2-oxopentanoate. D-Arginine + 2-Oxo acid <=> 5-Guanidino-2-oxopentanoate + D-Amino acid (R02924, EC 2.6.1.21). Catalysed by D-alanine transaminase: CES85_1883, CES85_2756.
* L-Arginine <=> Octopine. Octopine + H2O + Acceptor <=> L-Arginine + Pyruvate + Reduced acceptor (R12707). Catalysed by octopine oxidase subunit A: CES85_2832; octopine oxidase subunit B: CES85_2834.
* Indole <=> L-Tryptophan. L-Serine + Indole <=> L-Tryptophan + H2O (R00674, EC 4.2.1.20). Catalysed by tryptophan synthase alpha chain: trpA; tryptophan synthase beta chain: trpB.
* Pyridoxal phosphate <=> Pyridoxamine phosphate. Pyridoxamine phosphate + H2O + Oxygen <=> Pyridoxal phosphate + Ammonia + Hydrogen peroxide (R00277, EC 1.4.3.5). Catalysed by pyridoxamine 5'-phosphate oxidase: pdxH.
* Pyridoxamine phosphate <=> Pyridoxamine. ATP + Pyridoxamine <=> ADP + Pyridoxamine phosphate (R02493, EC 2.7.1.35). Catalysed by pyridoxine kinase: CES85_2219.
* D-Gluconic acid <=> D-Glucono-1,5-lactone. D-Glucono-1,5-lactone + H2O <=> D-Gluconic acid (R01519, EC 3.1.1.17). Catalysed by gluconolactonase: CES85_4016.
* D-Glucono-1,5-lactone <=> beta-D-Glucose. beta-D-Glucose + NAD+ <=> D-Glucono-1,5-lactone + NADH + H+ (R01520, EC 1.1.1.47). Catalysed by glucose 1-dehydrogenase: CES85_2119.
* D-Glucono-1,5-lactone <=> beta-D-Glucose. beta-D-Glucose + NADP+ <=> D-Glucono-1,5-lactone + NADPH + H+ (R01521, EC 1.1.1.47). Catalysed by glucose 1-dehydrogenase: CES85_2119.
* D-Glucono-1,5-lactone <=> D-Glucose. D-Glucose + Ubiquinone <=> D-Glucono-1,5-lactone + Ubiquinol (R06620, EC 1.1.5.2). Catalysed by quinoprotein glucose dehydrogenase: CES85_0241.
* D-Gluconic acid <=> 6-Phospho-D-gluconate. ATP + D-Gluconic acid <=> ADP + 6-Phospho-D-gluconate (R01737, EC 2.7.1.12). Catalysed by gluconokinase: gntK (CES85_4144).
* 2-Dehydro-3-deoxy-D-gluconate <=> (4S)-4,6-Dihydroxy-2,5-dioxohexanoate. 2-Dehydro-3-deoxy-D-gluconate + NAD+ <=> (4S)-4,6-Dihydroxy-2,5-dioxohexanoate + NADH + H+ (R01542, EC 1.1.1.127). Catalysed by 2-dehydro-3-deoxy-D-gluconate 5-dehydrogenase: CES85_1934.
* O-Phospho-L-serine <=> L-Cysteine. O-Phospho-L-serine + Hydrogen sulfide <=> L-Cysteine + Orthophosphate (R07274, EC 2.5.1.47). Catalysed by cysteine synthase: CES85_1175, cysK, CES85_4296.
* Thiamine <=> 5-(2-Hydroxyethyl)-4-methylthiazole + 4-Amino-5-hydroxymethyl-2-methylpyrimidine. Thiamine + H2O <=> 4-Amino-5-hydroxymethyl-2-methylpyrimidine + 5-(2-Hydroxyethyl)-4-methylthiazole + H+ (R02133, EC 3.5.99.2). Catalysed by thiaminase (transcriptional activator TenA): tenA (CES85_0231), CES85_4727.
* 4-Amino-5-aminomethyl-2-methylpyrimidine <=> 4-Amino-5-hydroxymethyl-2-methylpyrimidine. 4-Amino-5-aminomethyl-2-methylpyrimidine + H2O <=> 4-Amino-5-hydroxymethyl-2-methylpyrimidine + Ammonia (R09993, EC 3.5.99.2). Catalysed by thiaminase (transcriptional activator TenA): tenA, CES85_4727.
* Androstenedione <=> Androsta-1,4-diene-3,17-dione. Androstenedione + Acceptor <=> Androsta-1,4-diene-3,17-dione + Reduced acceptor (R09884, EC 1.3.99.4). Catalysed by 3-oxosteroid 1-dehydrogenase: CES85_5632, ksdD (CES85_5667).
* dTTP <=> dTMP. dTTP + H2O <=> dTMP + Diphosphate (R11323, EC 3.6.1.9, 3.6.1.-). Catalysed by nucleoside triphosphate diphosphatase: CES85_1194; nucleoside triphosphate pyrophosphatase: CES85_0271, CES85_2588.
* Thymidine <=> dTMP. dTMP + H2O <=> Thymidine + Orthophosphate (R01569, EC 3.1.3.5, 3.1.3.89). Catalysed by 5'/3'-nucleotidase: surE, CES85_3647; 5'-nucleotidase: CES85_0701.
* 7,8-Diaminononanoate <=> 8-Amino-7-(carboxyamino)nonanoate. 7,8-Diaminononanoate + CO2 <=> 8-Amino-7-(carboxyamino)nonanoate (R12933, EC 6.3.3.3). Catalysed by dethiobiotin synthetase: bioD.
* 3-Hydroxypimeloyl-CoA <=> 3-Oxopimeloyl-CoA. 3-Hydroxypimeloyl-CoA + NAD+ <=> 3-Oxopimeloyl-CoA + NADH + H+ (R05305, EC 1.1.1.35). Catalysed by 3-hydroxyacyl-CoA dehydrogenase / enoyl-CoA hydratase / 3-hydroxybutyryl-CoA epimerase: CES85_4445.
* Biotin <=> Biotinyl-5'-AMP. ATP + Biotin <=> Diphosphate + Biotinyl-5'-AMP (R01074, EC 6.3.4.15). Catalysed by BirA family transcriptional regulator, biotin operon repressor / biotin---[acetyl-CoA-carboxylase] ligase: CES85_0874.
* Biotinyl-5'-AMP <=> Holo-[carboxylase]. Biotinyl-5'-AMP + Apo-[carboxylase] <=> AMP + Holo-[carboxylase] (R05145, EC 6.3.4.15). Catalysed by BirA family transcriptional regulator, biotin operon repressor / biotin---[acetyl-CoA-carboxylase] ligase: CES85_0874.
* (S)-Allantoin <=> (R)(-)-Allantoin (R03925, EC 5.1.99.3). Catalysed by allantoin racemase: CES85_4190.
* (S)-Ureidoglycine <=> (S)-Ureidoglycolate. (S)-Ureidoglycine + H2O <=> (S)-Ureidoglycolate + Ammonia (R05554, EC 3.5.3.26). Catalysed by (S)-ureidoglycine aminohydrolase: CES85_0381.
* (S)-Ureidoglycolate <=> Urea. (S)-Ureidoglycolate <=> Glyoxylate + Urea (R00776, EC 4.3.2.3). Catalysed by ureidoglycolate lyase: CES85_0581.
* Urea <=> HCO3-. Urea + 2 H2O <=> HCO3- + 2 Ammonia (R13420, EC 3.5.1.5). Catalysed by urease subunit alpha: ureC (CES85_5504); urease subunit beta: ureB1 (CES85_5503); urease subunit gamma: ureA1 (CES85_5501).
* HCO3- <=> CO2. HCO3- + H+ <=> CO2 + H2O (R10092, EC 4.2.1.1). Catalysed by carbonic anhydrase: CES85_2218.
* S-Adenosyl-L-homocysteine <=> S-Inosyl-L-homocysteine. S-Adenosyl-L-homocysteine + H2O <=> S-Inosyl-L-homocysteine + Ammonia (R00193, EC 3.5.4.28). Catalysed by 5-methylthioadenosine/S-adenosylhomocysteine deaminase: CES85_4659.
* 4a-Hydroxytetrahydrobiopterin <=> Dihydrobiopterin. 4a-Hydroxytetrahydrobiopterin <=> Dihydrobiopterin + H2O (R04734, EC 4.2.1.96). Catalysed by 4a-hydroxytetrahydrobiopterin dehydratase: CES85_0093.
* Tetrahydrobiopterin <=> 7,8-Dihydrobiopterin. Tetrahydrobiopterin + NADP+ <=> 7,8-Dihydrobiopterin + NADPH + H+ (R11765, EC 1.5.1.3). Catalysed by dihydrofolate reductase: CES85_1534.
* L-Ornithine <=> L-Proline. L-Ornithine <=> L-Proline + Ammonia (R00671, EC 4.3.1.12). Catalysed by ornithine cyclodeaminase: CES85_1840, CES85_5141.
* Reduced FMN <=> Dimethylbenzimidazole. Reduced FMN + Oxygen <=> Dimethylbenzimidazole + D-Erythrose 4-phosphate + H2O (R09083, EC 1.13.11.79). Catalysed by 5,6-dimethylbenzimidazole synthase: bluB (CES85_0268).
* Reduced FMN <=> Prenylated FMNH2. Dimethylallyl phosphate + Reduced FMN <=> Prenylated FMNH2 + Orthophosphate (R11225, EC 2.5.1.129). Catalysed by flavin prenyltransferase: CES85_3464, CES85_3658, CES85_5149.
* Formaldehyde <=> Formate. Formaldehyde + NAD+ + H2O <=> Formate + NADH + H+ (R00604, EC 1.2.1.46). Catalysed by glutathione-independent formaldehyde dehydrogenase: fdhA (CES85_0023).
* S-(Hydroxymethyl)glutathione <=> S-Formylglutathione. S-(Hydroxymethyl)glutathione + NAD+ <=> S-Formylglutathione + NADH + H+ (R06983, EC 1.1.1.284). Catalysed by S-(hydroxymethyl)glutathione dehydrogenase / alcohol dehydrogenase: CES85_0147.
* S-Formylglutathione <=> Formate. S-Formylglutathione + H2O <=> Formate + Glutathione (R00527, EC 3.1.2.12). Catalysed by S-formylglutathione hydrolase: fghA (CES85_0144).
* Dimethylamine <=> Methylamine. Dimethylamine + H2O + Electron-transferring flavoprotein <=> Methylamine + Formaldehyde + Reduced electron-transferring flavoprotein (R01588, EC 1.5.8.1). Catalysed by dimethylamine/trimethylamine dehydrogenase: tmd (CES85_4558).
* Trimethylamine <=> Dimethylamine. Trimethylamine + H2O + Electron-transferring flavoprotein <=> Dimethylamine + Formaldehyde + Reduced electron-transferring flavoprotein (R02511, EC 1.5.8.2). Catalysed by dimethylamine/trimethylamine dehydrogenase: tmd.
* D-Galacturonate <=> D-Galactaro-1,5-lactone. D-Galacturonate + NAD+ <=> D-Galactaro-1,5-lactone + NADH + H+ (R10841, EC 1.1.1.203). Catalysed by uronate dehydrogenase: udh (CES85_2646).
* Molybdoenzyme molybdenum cofactor <=> Guanylyl molybdenum cofactor. Molybdoenzyme molybdenum cofactor + GTP <=> Guanylyl molybdenum cofactor + Diphosphate (R11581, EC 2.7.7.77). Catalysed by molybdenum cofactor guanylyltransferase: mobA (CES85_1021).
* 5-Oxoproline <=> L-Glutamate. ATP + 5-Oxoproline + 2 H2O <=> ADP + Orthophosphate + L-Glutamate (R00251, EC 3.5.2.9). Catalysed by 5-oxoprolinase (ATP-hydrolysing): CES85_4110; 5-oxoprolinase (ATP-hydrolysing) subunit A: CES85_3330.
* Propanoate <=> Propanoyl-CoA. ATP + Propanoate + CoA <=> AMP + Diphosphate + Propanoyl-CoA (R00925, EC 6.2.1.1, 6.2.1.17). Catalysed by acetyl-CoA synthetase: acs; propionyl-CoA synthetase: CES85_2117.
* Propanoate <=> Propanoyl-CoA. Acetyl-CoA + Propanoate <=> Acetate + Propanoyl-CoA (R00928, EC 2.8.3.1). Catalysed by propionate CoA-transferase: CES85_2561.
* D-Galactosamine 6-phosphate <=> D-Tagatose 6-phosphate. D-Galactosamine 6-phosphate + H2O <=> D-Tagatose 6-phosphate + Ammonia (R08365, EC 3.5.99.-). Catalysed by D-galactosamine 6-phosphate deaminase/isomerase: CES85_5130.
* D-Tagatose 6-phosphate <=> D-Fructose 6-phosphate (R11623, EC 5.1.3.40). Catalysed by D-tagatose 6-phosphate 4-epimerase: CES85_2939.
* myo-Inositol 4-phosphate <=> myo-Inositol. myo-Inositol 4-phosphate + H2O <=> myo-Inositol + Orthophosphate (R01186, EC 3.1.3.25). Catalysed by myo-inositol-1(or 4)-monophosphatase: suhB, CES85_3114, CES85_4073, CES85_4807.
* Glycerone <=> Glycerone phosphate. Phosphoenolpyruvate + Glycerone <=> Pyruvate + Glycerone phosphate (R01012, EC 2.7.1.121). Catalysed by phosphoenolpyruvate---glycerone phosphotransferase subunit DhaK: CES85_4749, CES85_4751, CES85_5425; phosphoenolpyruvate---glycerone phosphotransferase subunit DhaL: CES85_4748, CES85_4750, CES85_5424.
* Glycerone <=> Glycerol. Glycerol + NAD+ <=> Glycerone + NADH + H+ (R01034, EC 1.1.1.6). Catalysed by glycerol dehydrogenase: gldA (CES85_4671), CES85_4684.
* 4-Aminobutyraldehyde <=> 4-Aminobutanoate. 4-Aminobutyraldehyde + NADP+ + H2O <=> 4-Aminobutanoate + NADPH + H+ (R01986, EC 1.2.1.3). Catalysed by aldehyde dehydrogenase (NAD+): CES85_0841, CES85_2763, CES85_3100, CES85_3540, CES85_4130, CES85_4353, CES85_5003, CES85_5699.
* 4-Aminobutyraldehyde <=> 4-Aminobutanoate. 4-Aminobutyraldehyde + NAD+ + H2O <=> 4-Aminobutanoate + NADH + H+ (R02549, EC 1.2.1.3). Catalysed by aldehyde dehydrogenase (NAD+): CES85_0841, CES85_2763, CES85_3100, CES85_3540, CES85_4130, CES85_4353, CES85_5003, CES85_5699.
* Putrescine <=> 4-Aminobutyraldehyde. Putrescine + Pyruvate <=> 4-Aminobutyraldehyde + L-Alanine (R08714, EC 2.6.1.113). Catalysed by putrescine---pyruvate transaminase: CES85_3094.
* Carboxyspermidine <=> Spermidine. Carboxyspermidine <=> Spermidine + CO2 (R09081, EC 4.1.1.96). Catalysed by carboxynorspermidine decarboxylase: nspC.
* 3,4-Dihydroxymandelaldehyde <=> 3,4-Dihydroxyphenylethyleneglycol. 3,4-Dihydroxyphenylethyleneglycol + NAD+ <=> 3,4-Dihydroxymandelaldehyde + NADH + H+ (R04880, EC 1.1.1.1). Catalysed by S-(hydroxymethyl)glutathione dehydrogenase / alcohol dehydrogenase: CES85_0147; alcohol dehydrogenase, propanol-preferring: CES85_0226.
* Creatine <=> Sarcosine. Creatine + H2O <=> Sarcosine + Urea (R01566, EC 3.5.3.3). Catalysed by creatinase: CES85_3141.
* Creatinine <=> Creatine. Creatinine + H2O <=> Creatine (R01884, EC 3.5.2.10). Catalysed by creatinine amidohydrolase: CES85_1939, CES85_4050, CES85_4551.
* Creatinine <=> N-Methylhydantoin. Creatinine + H2O <=> N-Methylhydantoin + Ammonia (R02922, EC 3.5.4.21). Catalysed by cytosine/creatinine deaminase: CES85_3468, CES85_4047, CES85_5043.
* N-Methylhydantoin <=> N-Carbamoylsarcosine. ATP + N-Methylhydantoin + 2 H2O <=> ADP + Orthophosphate + N-Carbamoylsarcosine (R03187, EC 3.5.2.14). Catalysed by N-methylhydantoinase A: CES85_3341, CES85_3438, CES85_3615, CES85_4707, CES85_5228; N-methylhydantoinase B: CES85_3340, CES85_3616, CES85_4708, CES85_5229.
* L-Glutamate 5-semialdehyde <=> L-Glutamate. L-Glutamate 5-semialdehyde + NAD+ + H2O <=> L-Glutamate + NADH + H+ (R00245, EC 1.2.1.88). Catalysed by RHH-type transcriptional regulator, proline utilization regulon repressor / proline dehydrogenase / delta 1-pyrroline-5-carboxylate dehydrogenase: CES85_4069.
* 3'-Phosphoadenylyl sulfate <=> Adenylyl sulfate. 3'-Phosphoadenylyl sulfate + H2O <=> Adenylyl sulfate + Orthophosphate (R00508, EC 3.1.3.7). Catalysed by 3'(2'), 5'-bisphosphate nucleotidase: CES85_0214, CES85_5324.
* Parapyruvate <=> Pyruvate. Parapyruvate <=> 2 Pyruvate (R00008, EC 4.1.3.17). Catalysed by 4-hydroxy-4-methyl-2-oxoglutarate aldolase: CES85_3185, CES85_3854.
* Galactitol <=> D-Tagatose. Galactitol + NAD+ <=> D-Tagatose + NADH + H+ (R02928, EC 1.1.1.16). Catalysed by galactitol 2-dehydrogenase / sorbitol dehydrogenase: polS (CES85_2928).
* D-Tagatose <=> D-Tagatose 6-phosphate. ATP + D-Tagatose <=> ADP + D-Tagatose 6-phosphate (R02927, EC 2.7.1.101). Catalysed by tagatose kinase: CES85_2938.
* Galactitol <=> Galactitol 1-phosphate. Galactitol + Protein N(pi)-phospho-L-histidine <=> Galactitol 1-phosphate + Protein histidine (R05570, EC 2.7.1.200). Catalysed by galactitol PTS system EIIA component: CES85_4580; galactitol PTS system EIIB component: CES85_4581; galactitol PTS system EIIC component: CES85_4579.
* D-Galactose <=> D-Galactono-1,4-lactone. D-Galactose + NAD+ <=> D-Galactono-1,4-lactone + NADH + H+ (R01094, EC 1.1.1.48). Catalysed by D-galactose 1-dehydrogenase: gal (CES85_1890).
* D-Galactose <=> D-Galactono-1,4-lactone. D-Galactose + NADP+ <=> D-Galactono-1,4-lactone + NADPH + H+ (R01097, EC 1.1.1.48). Catalysed by D-galactose 1-dehydrogenase: gal.
* Arabinan <=> L-Arabinose. Arabinan + H2O <=> Arabinan + L-Arabinose (R01762, EC 3.2.1.55). Catalysed by alpha-L-arabinofuranosidase: abfA (CES85_3129).
* sn-Glycerol 3-phosphate <=> Glycerone phosphate. sn-Glycerol 3-phosphate + NAD+ <=> Glycerone phosphate + NADH + H+ (R00842, EC 1.1.1.94). Catalysed by glycerol-3-phosphate dehydrogenase (NAD(P)+): CES85_2465.
* sn-Glycerol 3-phosphate <=> Glycerone phosphate. sn-Glycerol 3-phosphate + NADP+ <=> Glycerone phosphate + NADPH + H+ (R00844, EC 1.1.1.94). Catalysed by glycerol-3-phosphate dehydrogenase (NAD(P)+): CES85_2465.
* sn-Glycerol 3-phosphate <=> Glycerol. ATP + Glycerol <=> ADP + sn-Glycerol 3-phosphate (R00847, EC 2.7.1.30). Catalysed by glycerol kinase: glpK (CES85_2205).
* sn-Glycerol 3-phosphate <=> Glycerone phosphate. sn-Glycerol 3-phosphate + FAD <=> Glycerone phosphate + FADH2 (R00848, EC 1.1.5.3). Catalysed by glycerol-3-phosphate dehydrogenase: CES85_0222, CES85_2769, CES85_5827.
* sn-Glycerol 3-phosphate <=> 1-Acyl-sn-glycerol 3-phosphate. Acyl phosphate + sn-Glycerol 3-phosphate <=> 1-Acyl-sn-glycerol 3-phosphate + Orthophosphate (R12241, EC 2.3.1.275). Catalysed by acyl phosphate:glycerol-3-phosphate acyltransferase: plsY (CES85_3918).
* 1,2-Diacyl-sn-glycerol <=> Phosphatidate. ATP + 1,2-Diacyl-sn-glycerol <=> ADP + Phosphatidate (R02240, EC 2.7.1.107). Catalysed by diacylglycerol kinase (ATP): CES85_1129.
* N-Acetyl-D-glucosamine 6-phosphate <=> D-Glucosamine 6-phosphate. N-Acetyl-D-glucosamine 6-phosphate + H2O <=> D-Glucosamine 6-phosphate + Acetate (R02059, EC 3.5.1.25). Catalysed by N-acetylglucosamine-6-phosphate deacetylase: nagA (CES85_5132).
* Taurocholate <=> Cholic acid. Taurocholate + H2O <=> Cholic acid + Taurine (R02797, EC 3.5.1.24). Catalysed by choloylglycine hydrolase: CES85_1617.
* Glycocholate <=> Cholic acid. Glycocholate + H2O <=> Cholic acid + Glycine (R05835, EC 3.5.1.24). Catalysed by choloylglycine hydrolase: CES85_1617.
* CDP-diacylglycerol <=> Phosphatidylglycerophosphate. CDP-diacylglycerol + sn-Glycerol 3-phosphate <=> CMP + Phosphatidylglycerophosphate (R01801, EC 2.7.8.5). Catalysed by CDP-diacylglycerol---glycerol-3-phosphate 3-phosphatidyltransferase: pgsA (CES85_0734).
* Cardiolipin <=> Phosphatidylglycerol. 2 Phosphatidylglycerol <=> Cardiolipin + Glycerol (R07390, EC 2.7.8.-). Catalysed by cardiolipin synthase A/B: cls (CES85_1990).
* D-Glucose 6-phosphate <=> D-Glucose. ATP + D-Glucose <=> ADP + D-Glucose 6-phosphate (R00299, EC 2.7.1.2). Catalysed by glucokinase: glk.
* D-Glucose 6-phosphate <=> D-Fructose 6-phosphate (R00771, EC 5.3.1.9). Catalysed by glucose-6-phosphate isomerase: pgi; glucose-6-phosphate isomerase, archaeal: CES85_4678.
* D-Ornithine <=> 5-Amino-2-oxopentanoic acid. D-Ornithine + 2-Oxo acid <=> 5-Amino-2-oxopentanoic acid + D-Amino acid (R02459, EC 2.6.1.21). Catalysed by D-alanine transaminase: CES85_1883, CES85_2756.
* Glutathione <=> Cys-Gly. Glutathione + H2O <=> Cys-Gly + L-Glutamate (R00494, EC 3.4.19.13). Catalysed by gamma-glutamyltranspeptidase / glutathione hydrolase: ggt (CES85_3059), CES85_4723.
* Cys-Gly <=> Glycine + L-Cysteine. Cys-Gly + H2O <=> L-Cysteine + Glycine (R00899, EC 3.4.11.1, 3.4.11.2). Catalysed by leucyl aminopeptidase: CES85_0724, CES85_2741; aminopeptidase N: pepN (CES85_0652).
* Glutathione <=> (5-L-Glutamyl)-L-amino acid. Glutathione + L-Amino acid <=> Cys-Gly + (5-L-Glutamyl)-L-amino acid (R01262, EC 2.3.2.2). Catalysed by gamma-glutamyltranspeptidase / glutathione hydrolase: ggt, CES85_4723.
* Glutathione <=> R-S-Glutathione. RX + Glutathione <=> Halide + R-S-Glutathione (R03522, EC 2.5.1.18). Catalysed by glutathione S-transferase: CES85_0738, CES85_1016, CES85_1338, CES85_1713, CES85_1975, CES85_2255, CES85_2304.
* R-S-Glutathione <=> R-S-Cysteinylglycine. R-S-Glutathione + H2O <=> R-S-Cysteinylglycine + L-Glutamate (R03916, EC 2.3.2.2). Catalysed by gamma-glutamyltranspeptidase / glutathione hydrolase: ggt, CES85_4723.
* R-S-Cysteinylglycine <=> S-Substituted L-cysteine. R-S-Cysteinylglycine + H2O <=> S-Substituted L-cysteine + Glycine (R04951, EC 3.4.11.1, 3.4.11.2). Catalysed by leucyl aminopeptidase: CES85_0724, CES85_2741; aminopeptidase N: pepN.
* Glutathione disulfide <=> Glutathione. 2 Glutathione + NADP+ <=> Glutathione disulfide + NADPH + H+ (R00115, EC 1.8.1.7). Catalysed by glutathione reductase (NADPH): gor (CES85_1127).
* Glutathione <=> 5-Oxoproline + Cys-Gly. Glutathione <=> Cys-Gly + 5-Oxoproline (R11861, EC 4.3.2.7). Catalysed by glutathione-specific gamma-glutamylcyclotransferase: CES85_2444, CES85_4293.
* Glutathione disulfide <=> Glutathione. 2 Glutathione + ROOH <=> Glutathione disulfide + H2O + ROH (R12578, EC 1.11.1.27). Catalysed by glutaredoxin/glutathione-dependent peroxiredoxin: CES85_0546.
* L-Fuculose 1-phosphate <=> Glycerone phosphate. L-Fuculose 1-phosphate <=> Glycerone phosphate + (S)-Lactaldehyde (R02262, EC 4.1.2.17). Catalysed by L-fuculose-phosphate aldolase: CES85_3533, CES85_5772.
